Organism: Mus musculus
Category: Metabolic
Propagated by homology from PW043393

Summary:
A triglyceride (TG, triacylglycerol, TAG, or triacylglyceride) is an ester derived from glycerol and three fatty acids. Triglycerides are the main constituents of body fat in humans and other animals, as well as vegetable fat. They are also present in the blood to enable the bidirectional transference of adipose fat and blood glucose from the liver, and are a major component of human skin oils. (Wikipedia) De novo biosynthesis of triglycerides is also known as the phosphatidic acid pathway, and it is mainly associated with the liver and adipose tissue. All membrane-localized enzymes are coloured dark green in the image. First, dihydroxyacetone phosphate (or glycerone phosphate) from glycolysis is used by the cytosolic enzyme glycerol-3-phosphate dehydrogenase [NAD(+)] to synthesize sn-glycerol 3-phosphate. Second, the mitochondrial outer membrane enzyme glycerol-3-phosphate acyltransferase esterifies an acyl-group to the sn-1 position of sn-glycerol 3-phosphate to form 1-acyl-sn-glycerol 3-phosphate (lysophosphatidic acid or LPA). The next three steps are localized to the endoplasmic reticulum membrane. The enzyme 1-acyl-sn-glycerol-3-phosphate acyltransferase converts LPA into phosphatidic acid (1,2-diacyl-sn-glycerol 3-phosphate) by esterifying an acyl-group to the sn-2 position of the glycerol backbone. Next, magnesium-dependent phosphatidate phosphatase catalyzes the conversion of phosphatidic acid into diacylglycerol. Last, the enzyme diacylglycerol O-acyltransferase synthesizes triacylglycerol from diacylglycerol and a fatty acyl-CoA.

Reactions among these elements:
1. Dihydroxyacetone phosphate + NADH => Glycerol 3-phosphate + NAD; catalyst: Glycerol-3-phosphate dehydrogenase [NAD(+)], cytoplasmic (Gpd1)
2. Isotetracosanoyl-CoA + Glycerol 3-phosphate => Coenzyme A + LysoPA(i-24:0/0:0); catalyst: Glycerol-3-phosphate acyltransferase (Gpam)
3. LysoPA(i-24:0/0:0) + Lauroyl-CoA => Coenzyme A + PA(i-24:0/12:0); catalyst: 1-Acyl-sn-glycerol-3-phosphate acyltransferase (Agpat2)
4. PA(i-24:0/12:0) + Water => DG(i-24:0/12:0/0:0) + Phosphate; catalyst: Phosphatidate phosphatase (Lpin1)
5. DG(i-24:0/12:0/0:0) + Heneicosanoyl-CoA => TG(i-24:0/12:0/21:0) + Coenzyme A; catalyst: Diacylglycerol O-acyltransferase

Proteins:
Glycerol-3-phosphate dehydrogenase [NAD(+)], cytoplasmic (Gpd1, P13707)

Metabolites:
Coenzyme A; DG(i-24:0/12:0/0:0); Dihydroxyacetone phosphate; Glycerol 3-phosphate; Heneicosanoyl-CoA; Hydrogen Ion; Isotetracosanoyl-CoA; Lauroyl-CoA; LysoPA(i-24:0/0:0); NAD; NADH; PA(i-24:0/12:0); Phosphate; TG(i-24:0/12:0/21:0); Water

Pathway: De Novo Triacylglycerol Biosynthesis TG(i-24:0/12:0/21:0) (PW151129)